Pathway: Vancomycin resistance - Bacillus sp. WP8
KEGG pathway bacw01502
Organism: Bacillus sp. WP8 (Prokaryotes > Bacteria > Bacilli > Bacillus)
Derived from the reference map by orthology, which does not show that the pathway is active here.
Class: Human Diseases > Drug resistance: antimicrobial

Vancomycin (VCM) is a glycopeptide antibiotic agent that inhibits the synthesis of peptidolgycan in the production of bacterial cell walls. It is active in most Gram-positive bacteria and acts by binding to the D-Ala-D-Ala C-terminus of pentapeptide, thus blocking the addition of subunits to the peptidoglycan backbone. The resistance to VCM was first described among enterococci in the late 1980s in Europe. Subsequently, vancomycin-resistant enteococci (VRE) have been observed in many countries. The genes encoding resistance are carried on plasmids that can tranfer themselves from cell to cell and on tranponsons that can jump from plamids to the chromosome. Up to now, at least six resistance operon types are characterized, namely VanA, VanB, VanC, VanD, VanE and VanG. The VanA and VanB operons are detected on plasmids or in the chromosome, whereas the rest are found in the chromosome. In addition, Streptomyces, which is non-pathogenic, non-glycopeptide-producing actinomycete, also shows high-level resistance to VCM. In Streptomyces, novel genes (vanK and vanJ) are characterized with no counterparts found in the resistance clusters of pathogenic bacteria. The expression of vancomycin resistance pathway is induced by the VanS-VanR two component system, and D-Ala-D-Lac or D-Ala-D-Ser dipsipeptides are formed in place of D-Ala-D-Ala dipeptide. Thus, VCM cannot bind to pentadepsipeptide[D-Lac] or pentadepsipeptide[D-Ser]. The D-Ala-D-Lac variation shows high levels of resistance to VCM, especially in VanA type, wheras the D-Ala-D-Ser variation shows low levels of resistance. The modified pepidoglycan can interact with cross-linking enzymes (PBPs), thus cell wall is successfully formed.

Genes:
ddl (QR42_02555): D-alanine--D-alanine ligase [K01921; EC 6.3.2.4]
QR42_02605: alanine racemase [K01775; EC 5.1.1.1]
QR42_05930: alanine racemase [K01775; EC 5.1.1.1]
QR42_02560: UDP-N-acetylmuramoyl-tripeptide--D-alanyl-D-alanine ligase [K01929; EC 6.3.2.10]
QR42_07225: phospho-N-acetylmuramoyl-pentapeptide-transferase [K01000; EC 2.7.8.13]
QR42_07240: UDP-diphospho-muramoylpentapeptide beta-N-acetylglucosaminyltransferase [K02563; EC 2.4.1.227]
QR42_09580: peptidase M15 [K07260; EC 3.4.17.14]
